AGORA2 Staphylococcus aureus subsp aureus H29: Valine, leucine, and isoleucine metabolism
Organism: Staphylococcus aureus subsp aureus H29
33 reactions and 26 genes.

1. (S)-2-methylbutanoyl-CoA:enzyme N6-(dihydrolipoyl)lysine S-(2-methylbutanoyl)transferase (2MEBCOADH), EC 2.3.1.168
   2-methylbutanoyl-CoA(4-) + dihydrolipoamide <=> S-(2-Methylbutanoyl)-dihydrolipoamide + Coenzyme A  (cytosol)
   Genes: D835_RS0114410

2. 3-methylbutanoyl-CoA:enzyme N6-(dihydrolipoyl)lysine (3MEBCOADH), EC 2.3.1.168
   dihydrolipoamide + Isovaleryl-CoA <=> S-(2-Methylbutanoyl)-dihydrolipoamide + Coenzyme A  (cytosol)
   Genes: D835_RS0114410

3. LPAMMBT2, EC 1.2.4.4
   2-Methyl-1-hydroxybutyl-TPP + lipoamide <=> S-(2-Methylbutanoyl)-dihydrolipoamide + Thiamine diphosphate  (cytosol)
   Genes: D835_RS0114400 and D835_RS0114405

4. Branched-chain alpha-keto acid dehydrogenase, E1 component, beta subunit (EC 1.2.4.4) (3MOBDC2)
   3-methyl-2-oxobutanoate + proton + Thiamine diphosphate => 2-Methyl-1-hydroxypropyl-TPP + Carbon dioxide  (cytosol)
   Genes: D835_RS0114405 and D835_RS0114400

5. LPAMMPT, EC 1.2.4.4
   2-Methyl-1-hydroxypropyl-TPP + lipoamide <=> S-(2-Methylpropanoyl)-dihydrolipoamide + Thiamine diphosphate  (cytosol)
   Genes: D835_RS0114405 and D835_RS0114400

6. 2-methylpropanoyl-coa[c]:enzyme N6-(dihydrolipoyl)lysine (DHLCOALT), EC 2.3.1.168
   dihydrolipoamide + isobutyryl-CoA(4-) <=> S-(2-Methylpropanoyl)-dihydrolipoamide + Coenzyme A  (cytosol)
   Genes: D835_RS0114410

7. 3 methyl 2 oxopentanoate decarboxylase (3MOPDC2), EC 1.2.4.4
   3-methyl-2-oxopentanoate + proton + Thiamine diphosphate => 2-Methyl-1-hydroxybutyl-TPP + Carbon dioxide  (cytosol)
   Genes: D835_RS0114405 and D835_RS0114400

8. 4-methyl-2-oxopentanoate decarboxylase (4MOPDC2), EC 1.2.4.4
   4-methyl-2-oxopentanoate + proton + Thiamine diphosphate => 3-Methyl-1-hydroxybutyl-TPP + Carbon dioxide  (cytosol)
   Genes: D835_RS0114405 and D835_RS0114400

9. LPAMMBT, EC 1.2.4.4
   3-Methyl-1-hydroxybutyl-TPP + lipoamide <=> S-(3-Methylbutanoyl)-dihydrolipoamide + Thiamine diphosphate  (cytosol)
   Genes: D835_RS0114405 and D835_RS0114400

10. (S)-2-Aceto-2-hydroxybutanoate pyruvate-lyase (carboxylating) (ACHBPL), EC 2.2.1.6
   2-Oxobutanoate + Hydroxy ethyl Thiamin diphosphate <=> (S)-2-Aceto-2-hydroxybutanoate + Thiamine diphosphate  (cytosol)
   Genes: 1258575.3.142_7.peg or 1258575.3.143_6.peg

11. (S)-2-Aceto-2-hydroxybutanoate isomerase (2AHBUTI), EC 1.1.1.86, 5.4.99.3
   (S)-2-Aceto-2-hydroxybutanoate <=> (R)-3-Hydroxy-3-methyl-2-oxopentanoate  (cytosol)
   Genes: D835_RS0100785

12. (R)-2,3-Dihydroxy-3-methylpentanoate:NADP+ oxidoreductase (23DHMPO), EC 1.1.1.86
   (R)-2,3-Dihydroxy-3-methylpentanoate + Nicotinamide adenine dinucleotide phosphate <=> (R)-3-Hydroxy-3-methyl-2-oxopentanoate + proton + Nicotinamide adenine dinucleotide phosphate - reduced  (cytosol)
   Genes: D835_RS0100785

13. ketol-acid reductoisomerase (2-Acetolactate) (KARA2), EC 1.1.1.86
   (S)-2-Aceto-2-hydroxybutanoate + proton + Nicotinamide adenine dinucleotide phosphate - reduced <=> (R)-2,3-Dihydroxy-3-methylpentanoate + Nicotinamide adenine dinucleotide phosphate  (cytosol)
   Genes: 1258575.3.141.peg

14. Dihydroxy-acid dehydratase (2,3-dihydroxy-3-methylpentanoate) (DHAD2), EC 4.2.1.9
   (R)-2,3-Dihydroxy-3-methylpentanoate => 3-methyl-2-oxopentanoate + Water  (cytosol)
   Genes: 1258575.3.144.peg

15. Isoleucine Transaminase (ILETA), EC 2.6.1.42
   2-Oxoglutarate + L-isoleucine <=> 3-methyl-2-oxopentanoate + L-glutamate  (cytosol)
   Genes: 1258575.3.2331_18.peg

16. Leucine Transaminase (LEUTA), EC 2.6.1.42, 2.6.1.6, 2.6.1.67
   2-Oxoglutarate + L-leucine <=> 4-methyl-2-oxopentanoate + L-glutamate  (cytosol)
   Genes: 1258575.3.2331_18.peg

17. Valine Transaminase (VALTA), EC 2.6.1.42, 2.6.1.6
   2-Oxoglutarate + L-valine <=> 3-methyl-2-oxobutanoate + L-glutamate  (cytosol)
   Genes: 1258575.3.2331_18.peg

18. 3-methyl-2-oxobutanoate synthase (3MOBS), EC 2.3.3.13, 4.1.3.12
   3-Carboxy-3-hydroxy-4-methylpentanoate + Coenzyme A + proton <=> 3-methyl-2-oxobutanoate + Acetyl-CoA + Water  (cytosol)
   Genes: 1258575.3.140.peg

19. pyruvatethiamin diphosphate acetaldehydetransferase (ACLS_a), EC 2.2.1.6
   proton + Pyruvate + Thiamine diphosphate => Carbon dioxide + Hydroxy ethyl Thiamin diphosphate  (cytosol)
   Genes: D835_RS0112305 or (D835_RS0100790 and D835_RS0100795) or D835_RS0106860 or (D835_RS0102400 and D835_RS0102395)

20. 2-Acetolactate pyruvate-lyase (carboxylating) (ACLS_b), EC 2.2.1.6
   (S)-2-Acetolactate + Thiamine diphosphate <=> Hydroxy ethyl Thiamin diphosphate + Pyruvate  (cytosol)
   Genes: 1258575.3.142_7.peg or 1258575.3.143_6.peg

21. Lipoamide synthase (LPAMS), EC 1.2.4.1
   S-Acetyldihydrolipoamide + Thiamine diphosphate => Hydroxy ethyl Thiamin diphosphate + lipoamide  (cytosol)
   Genes: D835_RS0102400 and D835_RS0102395

22. (S)-2-methylbutanoyl-CoA:oxygen 2,3-oxidoreductase (ACOAD20), EC 1.3.8.1
   2 2-methylbutanoyl-CoA(4-) + O2 => 2 2-methylcrotonoyl-CoA(4-) + 2 Water  (cytosol)
   Genes: D835_RS0112240 or D835_RS0106455

23. dihydroxy-acid dehydratase (2,3-dihydroxy-3-methylbutanoate) (DHAD1), EC 4.2.1.9
   (R)-2,3-Dihydroxy-3-methylbutanoate => 3-methyl-2-oxobutanoate + Water  (cytosol)
   Genes: 1258575.3.144.peg

24. 3 hydroxyisobutyrate dehydrogenase (HIBD), EC 1.1.1.31
   3-hydroxy-2-methylpropanoate + Nicotinamide adenine dinucleotide => 2-methyl-3-oxopropanoate + proton + Nicotinamide adenine dinucleotide - reduced  (cytosol)
   Genes: D835_RS0106130 or D835_RS0100565

25. (2R,3S)-3-methylmalate:NAD+ oxidoreductase (IPMD2)
   D-erythro-3-Methylmalate + Nicotinamide adenine dinucleotide => 2-Oxobutanoate + Carbon dioxide + Nicotinamide adenine dinucleotide - reduced  (cytosol)
   Genes: 1258575.3.139.peg

26. 3-isopropylmalate dehydrogenase (EC 1.1.1.85) (IPMDr)
   3-Carboxy-2-hydroxy-4-methylpentanoate + Nicotinamide adenine dinucleotide <=> 3-Carboxy-4-methyl-2-oxopentanoate + proton + Nicotinamide adenine dinucleotide - reduced  (cytosol)
   Genes: 1258575.3.139.peg

27. 2-Oxo-4-methyl-3-carboxypentanoate decarboxylation (OMCDC), EC 1.1.1.85
   3-Carboxy-4-methyl-2-oxopentanoate + proton => 4-methyl-2-oxopentanoate + Carbon dioxide  (cytosol)

28. 3-isopropylmalate dehydratase (IPPMIa), EC 4.2.1.33
   3-Carboxy-2-hydroxy-4-methylpentanoate <=> 2-Isopropylmaleate + Water  (cytosol)
   Genes: 1258575.3.137_16.peg or 1258575.3.138_15.peg

29. 2-isopropylmalate hydratase (IPPMIb), EC 4.2.1.33
   2-Isopropylmaleate + Water <=> 3-Carboxy-3-hydroxy-4-methylpentanoate  (cytosol)
   Genes: 1258575.3.137_16.peg or 1258575.3.138_15.peg

30. ketol-acid reductoisomerase (2,3-dihydroxy-3-methylbutanoate) (KARA1), EC 1.1.1.86
   (R)-2,3-Dihydroxy-3-methylbutanoate + Nicotinamide adenine dinucleotide phosphate <=> (S)-2-Acetolactate + proton + Nicotinamide adenine dinucleotide phosphate - reduced  (cytosol)
   Genes: 1258575.3.141.peg

31. (S)-2-Acetolactate isomerase (ALACI), EC 5.4.99.3, 1.1.1.86
   (S)-2-Acetolactate <=> 2-Oxo-3-hydroxyisovalerate  (cytosol)
   Genes: 1258575.3.141.peg

32. ketol-acid reductoisomerase (2,3-dihydroxy-3-methylbutanoate) (KARA3), EC 1.1.1.86
   (R)-2,3-Dihydroxy-3-methylbutanoate + Nicotinamide adenine dinucleotide phosphate <=> 2-Oxo-3-hydroxyisovalerate + proton + Nicotinamide adenine dinucleotide phosphate - reduced  (cytosol)
   Genes: 1258575.3.141.peg

33. 2-Methylacetyl-CoA thiolase (MACCOAT), EC 2.3.1.16
   2-methylacetoacetyl-CoA(4-) + Coenzyme A => Acetyl-CoA + Propanoyl-CoA  (cytosol)
   Genes: D835_RS0111390 or D835_RS0100560 or D835_RS0110255